A KEGG organism pathway
Organism: Pseudomonas lijiangensis (Prokaryotes > Bacteria > other Gammaproteobacteria > Pseudomonas)
The steps and any description are KEGG's general ones. This genome's genes are matched to them by orthology.

Reaction sequence 1
(1) Sulfate => Adenylyl sulfate. ATP + Sulfate <=> Diphosphate + Adenylyl sulfate (R00529, EC 2.7.7.4). Catalysed by bifunctional enzyme CysN/CysC: cysN (KQP88_20135); sulfate adenylyltransferase subunit 2: cysD (KQP88_20145).
(2) Adenylyl sulfate => 3'-Phosphoadenylyl sulfate. ATP + Adenylyl sulfate <=> ADP + 3'-Phosphoadenylyl sulfate (R00509, EC 2.7.1.25). Catalysed by adenylylsulfate kinase: cysC (KQP88_03565); bifunctional enzyme CysN/CysC: cysN.
(3) 3'-Phosphoadenylyl sulfate => Sulfite. Thioredoxin + 3'-Phosphoadenylyl sulfate <=> Thioredoxin disulfide + Sulfite + Adenosine 3',5'-bisphosphate (R02021, EC 1.8.4.8). Catalysed by phosphoadenosine phosphosulfate reductase: KQP88_14250.
(4) Sulfite => Hydrogen sulfide. Hydrogen sulfide + 3 NADP+ + 3 H2O <=> Sulfite + 3 NADPH + 3 H+ (R00858, EC 1.8.1.2). Catalysed by sulfite reductase (NADPH) flavoprotein alpha-component: KQP88_03435; sulfite reductase (NADPH) hemoprotein beta-component: KQP88_10765.

Further reactions
Hydrogen sulfide => L-Cysteine. O-Acetyl-L-serine + Hydrogen sulfide <=> L-Cysteine + Acetate (R00897, EC 2.5.1.47). Catalysed by cysteine synthase: cysK (KQP88_17145), KQP88_18555.

The pathway described above: Sulfur cycle - Pseudomonas lijiangensis
KEGG pathway plij01320
Class: Pathway map

Modules complete in this genome
Cysteine biosynthesis, serine => cysteine (M00021)
Assimilatory sulfate reduction, sulfate => H2S (M00176)
